# Phosphatidylethanolamine Biosynthesis PE(24:0/18:4(6Z,9Z,12Z,15Z)) (SMP0131728, PW133396)

Organism: Mus musculus
Category: Metabolite Pathway / Metabolic
Propagated by homology from PW016721

## Description
Phosphatidylethanolamines (PE) are a class of phospholipids that incorporate a phosphoric acid headgroup into a diacylglycerol backbone. They are the second most abundant phospholipid in eukaryotic cell membranes, and contrary to phosphatidylcholine, it is concentrated with phosphatidylserine in the cell membrane's inner leaflet. In Homo sapiens, there exist two phosphatidylethanolamine biosynthesis pathways. In the visualization, all enzymes that are dark green in colour are membrane-localized. The first pathway synthesizes phosphatidylethanolamine from ethanolamine via the Kennedy pathway. First, the cytosol-localized enzyme choline/ethanolamine kinase catalyzes the conversion of choline into phosphocholine. Second, choline-phosphate cytidylyltransferase, localized to the endoplasmic reticulum membrane, catalyzes the conversion of phosphocholine to CDP-choline. Last, choline/ethanolaminephosphotransferase catalyzes phosphatidylcholine biosynthesis from CDP-choline. It requires either magnesium or manganese ions as cofactors. Phosphatidylethanolamine is also synthesized from phosphatidylserine at the mitochondrial inner membrane by phosphatidylserine decarboxylase. Phosphatidylserine, itself, is synthesized using a base-exchange reaction with phosphatidylcholine. This reaction is catalyzed by phosphatidylserine synthase which is located in the endoplasmic reticulum membrane.

## Proteins
Ethanolamine-phosphate cytidylyltransferase (Pcyt2, Q922E4)

## Metabolites
Adenosine diphosphate; Adenosine triphosphate; Carbon dioxide; CDP-ethanolamine; Choline; Cytidine monophosphate; Cytidine triphosphate; DG(24:0/18:4(6Z,9Z,12Z,15Z)/0:0); Ethanolamine; Hydrogen Ion; L-Serine; O-Phosphoethanolamine; PC(24:0/18:4(6Z,9Z,12Z,15Z)); PE(24:0/18:4(6Z,9Z,12Z,15Z)); Phosphatidylcholine; PS(24:0/18:4(6Z,9Z,12Z,15Z)); Pyrophosphate

## Reactions among these elements
1. Ethanolamine + Adenosine triphosphate => O-Phosphoethanolamine + Adenosine diphosphate + Hydrogen Ion; enzyme: Choline/ethanolamine kinase (Chka)
2. Cytidine triphosphate + O-Phosphoethanolamine => Pyrophosphate + CDP-ethanolamine; enzyme: Ethanolamine-phosphate cytidylyltransferase (Pcyt2)
3. CDP-ethanolamine + DG(24:0/18:4(6Z,9Z,12Z,15Z)/0:0) => Cytidine monophosphate + PE(24:0/18:4(6Z,9Z,12Z,15Z)); enzyme: Choline/ethanolaminephosphotransferase
4. PC(24:0/18:4(6Z,9Z,12Z,15Z)) + L-Serine => Choline + PS(24:0/18:4(6Z,9Z,12Z,15Z)); enzyme: Phosphatidylserine synthase
5. PS(24:0/18:4(6Z,9Z,12Z,15Z)) => PE(24:0/18:4(6Z,9Z,12Z,15Z)) + Carbon dioxide; enzyme: Phosphatidylserine decarboxylase

## References
PMID 9714798, PMID 10706593, PMID 19468303, PMID 15489334, PMID 21183079, PMID 9516423